Cardiolipin Biosynthesis CL(13:0/a-15:0/22:0/i-22:0) (SMP0196559)

Organism: Homo sapiens
Category: Metabolite Pathway / Metabolic

Description
Cardiolipin (CL) is an important component of the inner mitochondrial membrane where it constitutes about 20% of the total lipid composition. It is essential for the optimal function of numerous enzymes that are involved in mitochondrial energy metabolism (Wikipedia). Cardiolipin biosynthesis occurs mainly in the mitochondria, but there also exists an alternative synthesis route for CDP-diacylglycerol that takes place in the endoplasmic reticulum. This second route may supplement this pathway. All membrane-localized enzymes are coloured dark green in the image. First, dihydroxyacetone phosphate (or glycerone phosphate) from glycolysis is used by the cytosolic enzyme glycerol-3-phosphate dehydrogenase [NAD(+)] to synthesize sn-glycerol 3-phosphate. Second, the mitochondrial outer membrane enzyme glycerol-3-phosphate acyltransferase esterifies an acyl-group to the sn-1 position of sn-glycerol 3-phosphate to form 1-acyl-sn-glycerol 3-phosphate (lysophosphatidic acid or LPA). Third, the enzyme 1-acyl-sn-glycerol-3-phosphate acyltransferase converts LPA into phosphatidic acid (PA or 1,2-diacyl-sn-glycerol 3-phosphate) by esterifying an acyl-group to the sn-2 position of the glycerol backbone. PA is then transferred to the inner mitochondrial membrane to continue cardiolipin synthesis. Fourth, magnesium-dependent phosphatidate cytidylyltransferase catalyzes the conversion of PA into CDP-diacylglycerol. Fifth, CDP-diacylglycerol--glycerol-3-phosphate 3-phosphatidyltransferase synthesizes phosphatidylglycerophosphate (PGP). Sixth, phosphatidylglycerophosphatase and protein-tyrosine phosphatase dephosphorylates PGP to form phosphatidylglycerol (PG). Last, cardiolipin synthase catalyzes the synthesis of cardiolipin by transferring a phosphatidyl group from a second CDP-diacylglycerol to PG. It requires a divalent metal cation cofactor.

References
PMID 16678169, PMID 21173190, PMID 22409430, PMID 18238778, PMID 16460752, PMID 24549054, PMID 7772607, PMID 14702039, PMID 17974005